2702.101 (emmamglass/bacterialvaginosis_interactions): Drug metabolism - cytochrome P450
Organism: Gardnerella vaginalis
3 reactions and 1 gene.
The model file names no subsystems; reactions are grouped by the subsystem or pathway that their identifiers have in BiGG, VMH, KEGG or MetaCyc, so a group may be only a fragment of its pathway.
The model names genes by KEGG entries, such as gvg:HMPREF0421_20841. These are probably homologs, not this organism's own genes.

reaction | equation | compartment | EC | gene rule | PMID
rxn11834_c: 2-phenyl-1,3-propanediol monocarbamate:NAD+ oxidoreductase | 2-Phenyl-1,3-propanediol monocarbamate + NAD <-> 3-Carbamoyl-2-phenylpropionaldehyde + NADH + H+ | cytosol | 1.1.1.1 | gvg:HMPREF0421_20841 | -
rxn11838_c: 4-hydroxy-5-phenyltetrahydro-1,3-oxazin-2-one:NAD+ oxidoreductase | 4-Hydroxy-5-phenyltetrahydro-1,3-oxazin-2-one + NAD -> 5-Phenyl-1,3-oxazinane-2,4-dione + NADH + H+ | cytosol | 1.1.1.1 | gvg:HMPREF0421_20841 | -
rxn11809_c: alcophosphamide:NAD+ oxidoreductase | Aldophosphamide + NADH + H+ <-> Alcophosphamide + NAD | cytosol | 1.1.1.1 | gvg:HMPREF0421_20841 | -